Phenylobacterium-zucineum (paromita98/RECONSTRUCTION-OF-GENOME-SCALE-METABOLIC-MODEL): oleate biosynthesis I (plants)
Organism: Phenylobacterium zucineum
39 reactions and 8 genes.

1. Butanoate:CoA ligase (AMP-forming) (rxn00873_c0), EC 6.2.1.2, 6.2.1.3
   ATP + CoA + Butyrate -> H+ + AMP + PPi + Butyryl-CoA  (cytosol)
   Genes: NC_011144_1_2306862_2308418 or NC_011144_1_2389180_2390715
   KEGG R01176; MetaNetX MNXR106852

2. Palmitate:CoA ligase (AMP-forming) (rxn00947_c0), EC 6.2.1.2, 6.2.1.3
   ATP + CoA + Palmitate -> H+ + AMP + PPi + Palmitoyl-CoA  (cytosol)
   Genes: NC_011144_1_2306862_2308418 or NC_011144_1_2389180_2390715
   KEGG R01280; MetaNetX MNXR99153

3. FACOAL140(ISO) (rxn05247_c0), EC 6.2.1.2, 6.2.1.3
   ATP + CoA + fa1 -> AMP + PPi + fa1coa  (cytosol)
   Genes: NC_011144_1_2306862_2308418 or NC_011144_1_2389180_2390715

4. FACOAL150(anteiso) (rxn05248_c0), EC 6.2.1.2, 6.2.1.3
   ATP + CoA + fa4 -> AMP + PPi + fa4coa  (cytosol)
   Genes: NC_011144_1_2306862_2308418 or NC_011144_1_2389180_2390715

5. FACOAL150(ISO) (rxn05249_c0), EC 6.2.1.2, 6.2.1.3
   ATP + CoA + fa3 -> AMP + PPi + fa3coa  (cytosol)
   Genes: NC_011144_1_2306862_2308418 or NC_011144_1_2389180_2390715

6. FACOAL160(ISO) (rxn05250_c0), EC 6.2.1.2, 6.2.1.3
   ATP + CoA + fa6 -> AMP + PPi + fa6coa  (cytosol)
   Genes: NC_011144_1_2306862_2308418 or NC_011144_1_2389180_2390715

7. FACOAL170(anteiso) (rxn05251_c0), EC 6.2.1.2, 6.2.1.3
   ATP + CoA + fa12 -> AMP + PPi + fa12coa  (cytosol)
   Genes: NC_011144_1_2306862_2308418 or NC_011144_1_2389180_2390715

8. FACOAL170(ISO) (rxn05252_c0), EC 6.2.1.2, 6.2.1.3
   ATP + CoA + fa11 -> AMP + PPi + fa11coa  (cytosol)
   Genes: NC_011144_1_2306862_2308418 or NC_011144_1_2389180_2390715

9. Dodecanoyl-[acyl-carrier-protein] hydrolase (rxn06556_c0), EC 3.1.2.21
   H2O + Dodecanoyl-ACP -> H+ + ACP + ddca  (cytosol)
   Genes: NC_011143_1_166712_164898 or NC_011143_1_252048_249799 or NC_011144_1_1187991_1190270 or NC_011144_1_1671733_1669280 or NC_011144_1_1673656_1675590 or NC_011144_1_3221636_3219561
   KEGG R04014; MetaNetX MNXR108591

10. acyl-coenzyme A ligase (rxn09452_c0), EC 6.2.1.2, 6.2.1.3
   ATP + CoA + ddca -> H+ + AMP + PPi + Lauroyl-CoA  (cytosol)
   Genes: NC_011144_1_2306862_2308418 or NC_011144_1_2389180_2390715
   MetaNetX MNXR120051

11. fatty-acyl-ACP hydrolase (rxn08433_c0), EC 3.1.2.14
   H2O + Decanoyl-ACP -> H+ + ACP + Decanoate  (cytosol)
   KEGG R08158; MetaNetX MNXR111735

12. fatty-acid--CoA ligase (decanoate), peroxisomal (rxn09453_c0), EC 6.2.1.2, 6.2.1.3
   ATP + CoA + Decanoate -> H+ + AMP + PPi + Decanoyl-CoA  (cytosol)
   Genes: NC_011144_1_2306862_2308418 or NC_011144_1_2389180_2390715
   MetaNetX MNXR118203

13. fatty-acyl-ACP hydrolase (rxn08434_c0), EC 3.1.2.14
   H2O + Myristoyl-ACP -> H+ + ACP + Myristic acid  (cytosol)
   KEGG R08159; MetaNetX MNXR111736

14. acyl-coenzyme A ligase (rxn05736_c0), EC 6.2.1.2, 6.2.1.3
   ATP + CoA + Myristic acid -> H+ + AMP + PPi + Myristoyl-CoA  (cytosol)
   Genes: NC_011144_1_2306862_2308418 or NC_011144_1_2389180_2390715

15. fatty-acyl-ACP hydrolase (rxn08438_c0), EC 3.1.2.14
   H2O + Octanoyl-ACP -> H+ + ACP + octanoate  (cytosol)
   KEGG R08157; MetaNetX MNXR111734

16. octanoyl-CoA ligase (rxn09444_c0), EC 6.2.1.2, 6.2.1.3
   ATP + CoA + octanoate -> H+ + AMP + PPi + Octanoyl-CoA  (cytosol)
   Genes: NC_011144_1_2306862_2308418 or NC_011144_1_2389180_2390715
   MetaNetX MNXR99205

17. fatty-acid-CoA ligase (decanoate transport via vectoral Co-A coupling) (rxn08448_c0), EC 6.2.1.2, 6.2.1.3
   ATP [cytosol] + CoA [cytosol] + H+ [extracellular space] + Decanoate [extracellular space] -> 2 H+ [cytosol] + AMP [cytosol] + PPi [cytosol] + Decanoyl-CoA [cytosol]
   Genes: NC_011144_1_2306862_2308418 or NC_011144_1_2389180_2390715

18. fatty-acid-CoA ligase (dodecanoate transport via vectoral Co-A coupling) (rxn08449_c0), EC 6.2.1.2, 6.2.1.3
   ATP [cytosol] + CoA [cytosol] + H+ [extracellular space] + ddca [extracellular space] -> 2 H+ [cytosol] + AMP [cytosol] + PPi [cytosol] + Lauroyl-CoA [cytosol]
   Genes: NC_011144_1_2306862_2308418 or NC_011144_1_2389180_2390715

19. fatty-acid-CoA ligase (tetradecanoate transport via vectoral Co-A coupling) (rxn08450_c0), EC 6.2.1.2, 6.2.1.3
   ATP [cytosol] + CoA [cytosol] + H+ [extracellular space] + Myristic acid [extracellular space] -> 2 H+ [cytosol] + AMP [cytosol] + PPi [cytosol] + Myristoyl-CoA [cytosol]
   Genes: NC_011144_1_2306862_2308418 or NC_011144_1_2389180_2390715

20. fatty-acid-CoA ligase (tetradecenoate transport via vectoral Co-A coupling) (rxn08451_c0), EC 6.2.1.2, 6.2.1.3
   ATP [cytosol] + CoA [cytosol] + H+ [extracellular space] + tetradecenoate [extracellular space] -> H+ [cytosol] + AMP [cytosol] + PPi [cytosol] + Tetradecenoyl-CoA [cytosol]
   Genes: NC_011144_1_2306862_2308418 or NC_011144_1_2389180_2390715

21. fatty-acid-CoA ligase (hexadecanoate transport via vectoral Co-A coupling) (rxn08452_c0), EC 6.2.1.2, 6.2.1.3
   ATP [cytosol] + CoA [cytosol] + H+ [extracellular space] + Palmitate [extracellular space] -> 2 H+ [cytosol] + AMP [cytosol] + PPi [cytosol] + Palmitoyl-CoA [cytosol]
   Genes: NC_011144_1_2306862_2308418 or NC_011144_1_2389180_2390715

22. fatty-acid-CoA ligase (hexadecenoate transport via vectoral Co-A coupling) (rxn08453_c0), EC 6.2.1.2, 6.2.1.3
   ATP [cytosol] + CoA [cytosol] + H+ [extracellular space] + hexadecenoate [extracellular space] -> H+ [cytosol] + AMP [cytosol] + PPi [cytosol] + Hexadecenoyl-CoA [cytosol]
   Genes: NC_011144_1_2306862_2308418 or NC_011144_1_2389180_2390715

23. fatty-acid-CoA ligase (octadecanoate transport via vectoral Co-A coupling) (rxn08454_c0), EC 6.2.1.2, 6.2.1.3
   ATP [cytosol] + CoA [cytosol] + H+ [extracellular space] + ocdca [extracellular space] -> 2 H+ [cytosol] + AMP [cytosol] + PPi [cytosol] + strcoa [cytosol]
   Genes: NC_011144_1_2306862_2308418 or NC_011144_1_2389180_2390715

24. fatty-acid-CoA ligase (octadecenoate transport via vectoral Co-A coupling) (rxn08455_c0), EC 6.2.1.2, 6.2.1.3
   ATP [cytosol] + CoA [cytosol] + H+ [extracellular space] + octadecenoate [extracellular space] -> H+ [cytosol] + AMP [cytosol] + PPi [cytosol] + Octadecenoyl-CoA [cytosol]
   Genes: NC_011144_1_2306862_2308418 or NC_011144_1_2389180_2390715

25. fatty-acid-CoA ligase (hexanoate transport via vectoral Co-A coupling) (rxn08456_c0), EC 6.2.1.2, 6.2.1.3
   ATP [cytosol] + CoA [cytosol] + H+ [extracellular space] + Hexanoate [extracellular space] -> 2 H+ [cytosol] + AMP [cytosol] + PPi [cytosol] + Hexanoyl-CoA [cytosol]
   Genes: NC_011144_1_2306862_2308418 or NC_011144_1_2389180_2390715

26. fatty-acid-CoA ligase (octanoate transport via vectoral Co-A coupling) (rxn08457_c0), EC 6.2.1.2, 6.2.1.3
   ATP [cytosol] + CoA [cytosol] + H+ [extracellular space] + octanoate [extracellular space] -> 2 H+ [cytosol] + AMP [cytosol] + PPi [cytosol] + Octanoyl-CoA [cytosol]
   Genes: NC_011144_1_2306862_2308418 or NC_011144_1_2389180_2390715

27. fatty-acid--CoA ligase (octadecynoate) (rxn09447_c0), EC 6.2.1.2, 6.2.1.3
   ATP + CoA + octadecynoate -> AMP + PPi + Octadecynoyl-CoA  (cytosol)
   Genes: NC_011144_1_2306862_2308418 or NC_011144_1_2389180_2390715

28. fatty-acyl-ACP hydrolase (rxn09456_c0), EC 3.1.2.14
   H2O + Octadecanoyl-ACP -> H+ + ACP + ocdca  (cytosol)

29. acyl-coenzyme A ligase (rxn09449_c0), EC 6.2.1.2, 6.2.1.3
   ATP + CoA + ocdca -> H+ + AMP + PPi + strcoa  (cytosol)
   Genes: NC_011144_1_2306862_2308418 or NC_011144_1_2389180_2390715
   MetaNetX MNXR99164

30. fatty-acid--CoA ligase (Iso-C16:1) (rxn10019_c0), EC 6.2.1.2, 6.2.1.3
   ATP + CoA + Fatty acid (Iso-C16:1) <-> H+ + AMP + PPi + Iso-C16:1 CoA  (cytosol)
   Genes: NC_011144_1_2306862_2308418 or NC_011144_1_2389180_2390715

31. fatty-acid--CoA ligase (anteiso-C17:1) (rxn10020_c0), EC 6.2.1.2, 6.2.1.3
   ATP + CoA + Fatty acid (Anteiso-C17:1) <-> H+ + AMP + PPi + Anteiso-C17:1 CoA  (cytosol)
   Genes: NC_011144_1_2306862_2308418 or NC_011144_1_2389180_2390715

32. fatty-acid--CoA ligase (Iso-C17:1) (rxn10021_c0), EC 6.2.1.2, 6.2.1.3
   ATP + CoA + Fatty acid (Iso-C17:1) <-> H+ + AMP + PPi + Iso-C17:1 CoA  (cytosol)
   Genes: NC_011144_1_2306862_2308418 or NC_011144_1_2389180_2390715

33. fatty-acid--CoA ligase (Iso-C14:0) (rxn10404_c0), EC 6.2.1.2, 6.2.1.3
   ATP + CoA + fa1 -> AMP + PPi + Iso-C14:0 CoA  (cytosol)
   Genes: NC_011144_1_2306862_2308418 or NC_011144_1_2389180_2390715

34. fatty-acid--CoA ligase (anteiso-C15:0) (rxn10405_c0), EC 6.2.1.2, 6.2.1.3
   ATP + CoA + fa4 -> AMP + PPi + Anteiso-C15:0 CoA  (cytosol)
   Genes: NC_011144_1_2306862_2308418 or NC_011144_1_2389180_2390715

35. fatty-acid--CoA ligase (Iso-C15:0) (rxn10406_c0), EC 6.2.1.2, 6.2.1.3
   ATP + CoA + fa3 -> AMP + PPi + Iso-C15:0 CoA  (cytosol)
   Genes: NC_011144_1_2306862_2308418 or NC_011144_1_2389180_2390715

36. fatty-acid--CoA ligase (Iso-C16:0) (rxn10407_c0), EC 6.2.1.2, 6.2.1.3
   ATP + CoA + fa6 -> AMP + PPi + Iso-C16:0 CoA  (cytosol)
   Genes: NC_011144_1_2306862_2308418 or NC_011144_1_2389180_2390715

37. fatty-acid--CoA ligase (Iso-C17:0) (rxn10409_c0), EC 6.2.1.2, 6.2.1.3
   ATP + CoA + fa11 -> AMP + PPi + Iso-C17:0 CoA  (cytosol)
   Genes: NC_011144_1_2306862_2308418 or NC_011144_1_2389180_2390715

38. acyl coa transferase (c18:1(c9)) (rxn12282_c0), EC 6.2.1.2, 6.2.1.3
   ATP + CoA + Oleate -> H+ + AMP + PPi + cis-octadec-9-enoyl-coa  (cytosol)
   Genes: NC_011144_1_2306862_2308418 or NC_011144_1_2389180_2390715
   MetaNetX MNXR122919

39. RXN-9548 (rxn34724_c0), EC 3.1.2.14
   H2O + Stearoyl-[acyl-carrier protein] -> H+ + ACP + ocdca  (cytosol)